L_lactis_310 (DriesClose/Validation-PaRMMoSaHN): Exchange and demand reactions
Organism: an organism or community that the file does not name
186 reactions.

Boundary reactions, extracellular space, leaves the system: TRHL; H2O; Taurocholate; Taurine; Cholate; Glycochenodeoxycholate; Glycine; Chenodiol; Taurochenodeoxycholate; Glycocholate; Phosphate; L-Glutamate; D-Glucose; Heme; Mn2+; Zn2+; L-Lysine; L-Aspartate; L-Arginine; L-Glutamine; Ornithine; Choline; D-Ribose; Galactose; Putrescine; L-Histidine; L-Proline; Co2+; Xylose; L-Valine; L-Threonine; Maltose; Nitrate; L-Arabinose; Ni2+; Spermidine; Thiamin; BET; fe3; H+; Uracil; Cytidine; Uridine; XAN; Guanosine; L-Malate; Na+; Citrate; L-Alanine; L-Methionine; BIOT; Riboflavin; L-Cysteine; L-Leucine; L-Isoleucine; L-Tyrosine; L-Phenylalanine; L-Serine; Inosine; Adenosine; NH3; Pyruvate; N-Acetyl-D-glucosamine; D-Alanine; Arsenite; L-Asparagine; Ca2+; Cd2+; CELB; Cu2+; Fe2+; Formate; D-Fructose; Fumarate; GABA; GLUM; GLCN; Glycerol-3-phosphate; Glycerol; L-Inositol; K+; LACT; L-Lactate; Amylotriose; D-Mannose; D-Mannitol; Molybdate; Propionate; Puromycin; L-Rhamnose; Salicin; Sorbitol; D-Serine; Sulfate; Succinate; Sucrose; L-Tryptophan; D-Galacturonate; Xanthosine; Butyrate; Ribitol; L-Fucose; L-Ascorbate; Cl-; Deoxyguanosine; D-Lactate; Deoxyuridine; Decanoate; ddca; Myristic acid; tetradecenoate; Palmitate; hexadecenoate; ocdca; octadecenoate; Hexanoate; octanoate; H2; Hg2+; L-Idonate; kdo2-lipid a; Maltotetraose; Mg; S-Adenosyl-L-methionine; Pb; 4-Hydroxyphenylacetate; D-Arabinose; CoA; Maltoheptaose; Maltodextrin; Xylitol; Agmatine; Oxalate; Niacin; NAD; mql7; Menaquinone 7; methymenaquinol 7; methylmenaquinone 7; Stachyose; (2,1-beta-D-fructan); Deoxycholate; beta-Lactose; Lacto-N-biose; Folate; Maltotridecaose-e0; Maltooctaose-e0; Maltohexaose-e0; Maltoundecaose-e0; N-Acetyl-D-chondrosamine.

Boundary reactions, extracellular space, leaves the system: (5beta,7alpha,12alpha)-7,12-dihydroxy-3-oxocholan-24-oate; (3beta,5beta,7alpha,12alpha)-3,7,12-trihydroxycholan-24-oate; Cellotetraose; Cellulose-e0; Xylan-b-1-4-e0; CO2; O2; 5-Methylthio-D-ribose; Acetate; Urea; (R)-1,2-Propanediol; 1,2-Propanediol; Acetaldehyde; HCN; DMSO; Methyl sulfide; Ethanol; Formaldehyde; D-Glyceraldehyde; H2O2; H2S; indol; Nitrous oxide; NO; Propanal; (CH3)3NO; MTTL; Methane; CO; Methanol; N2; hn; n-Butanol; Acetone; 1,3-Propanediol.

Boundary reactions, cytosol, leaves the system: p-Cresol.